One subsystem of PlantCoreMetabolism v2.0.0 (cropsinsilico/tissue-specific-FBA-models), a genome-scale metabolic model of an organism or community that the file does not name: 12 reactions.

1. ACONITATEDEHYDR-RXN:Aconitate hydratase, EC 4.2.1.3
   Citrate ⇌ CIS-ACONITATE + H2O  (cytoplasm)

2. ACONITATEHYDR-RXN:NIL, EC 4.2.1.3
   CIS-ACONITATE + H2O ⇌ THREO-DS-ISO-CITRATE  (cytoplasm)

3. ISOCIT-CLEAV-RXN:Isocitrate lyase, EC 4.1.3.1
   THREO-DS-ISO-CITRATE → Succinate + Glyoxalate  (peroxisome)

4. MALSYN-RXN:NIL, EC 2.3.3.9
   H2O + Glyoxalate + ACETYL-COA → L-Malate + CO-A + H+  (peroxisome)

5. MALATE-DEH-RXN:Malate dehydrogenase, EC 1.1.1.37
   L-Malate + NAD ⇌ OXALACETIC_ACID + NADH + H+  (peroxisome)

6. CITSYN-RXN:Citrate (si)-synthase, EC 2.3.3.1
   H2O + OXALACETIC_ACID + ACETYL-COA → H+ + Citrate + CO-A  (peroxisome)

7. MALATE-DEH-RXN:Malate dehydrogenase, EC 1.1.1.37
   L-Malate + NAD ⇌ OXALACETIC_ACID + H+ + NADH  (cytoplasm)

8. MALATE-DEH-RXN:Malate dehydrogenase, EC 1.1.1.37
   NAD + L-Malate ⇌ NADH + H+ + OXALACETIC_ACID  (plastid)

9. MALATE-DEH-RXN:Malate dehydrogenase, EC 1.1.1.37
   L-Malate + NAD ⇌ H+ + NADH + OXALACETIC_ACID  (mitochondrion)

10. CITSYN-RXN:Citrate (si)-synthase, EC 2.3.3.1
   H2O + ACETYL-COA + OXALACETIC_ACID → CO-A + Citrate + H+  (mitochondrion)

11. ACONITATEDEHYDR-RXN:Aconitate hydratase, EC 4.2.1.3
   Citrate ⇌ CIS-ACONITATE + H2O  (mitochondrion)

12. ACONITATEHYDR-RXN:NIL, EC 4.2.1.3
   CIS-ACONITATE + H2O ⇌ THREO-DS-ISO-CITRATE  (mitochondrion)

Subsystem: glyoxylatecycle